A KEGG organism pathway
Organism: Undibacterium sp. YM2 (Prokaryotes > Bacteria > Betaproteobacteria > Undibacterium)
Genes are placed on KEGG's reference pathway by orthology. The organism may not use every step.
Only part of this genome's gene assignments is listed here.

Genes:
- mraY (UNDYM_0787): phospho-N-acetylmuramoyl-pentapeptide-transferase [K01000; EC 2.7.8.13]
- ddlB (UNDYM_0792): D-alanine-D-alanine ligase [K01921; EC 6.3.2.4]
- murF (UNDYM_0786): UDP-N-acetylmuramoyl-tripeptide--D-alanyl-D-alanine ligase [K01929; EC 6.3.2.10]
- murG (UNDYM_0790): UDP-N-acetylglucosamine--N-acetylmuramyl-(pentapeptide) pyrophosphoryl-undecaprenol N-acetylglucosamine transferase [K02563; EC 2.4.1.227]
- vanY (UNDYM_1166): zinc D-Ala-D-Ala carboxypeptidase [K07260; EC 3.4.17.14]

This pathway is Vancomycin resistance - Undibacterium sp. YM2.
KEGG pathway uny01502
Class: Human Diseases > Drug resistance: antimicrobial

Vancomycin (VCM) is a glycopeptide antibiotic agent that inhibits the synthesis of peptidolgycan in the production of bacterial cell walls. It is active in most Gram-positive bacteria and acts by binding to the D-Ala-D-Ala C-terminus of pentapeptide, thus blocking the addition of subunits to the peptidoglycan backbone. The resistance to VCM was first described among enterococci in the late 1980s in Europe. Subsequently, vancomycin-resistant enteococci (VRE) have been observed in many countries. The genes encoding resistance are carried on plasmids that can tranfer themselves from cell to cell and on tranponsons that can jump from plamids to the chromosome. Up to now, at least six resistance operon types are characterized, namely VanA, VanB, VanC, VanD, VanE and VanG. The VanA and VanB operons are detected on plasmids or in the chromosome, whereas the rest are found in the chromosome. In addition, Streptomyces, which is non-pathogenic, non-glycopeptide-producing actinomycete, also shows high-level resistance to VCM. In Streptomyces, novel genes (vanK and vanJ) are characterized with no counterparts found in the resistance clusters of pathogenic bacteria. The expression of vancomycin resistance pathway is induced by the VanS-VanR two component system, and D-Ala-D-Lac or D-Ala-D-Ser dipsipeptides are formed in place of D-Ala-D-Ala dipeptide. Thus, VCM cannot bind to pentadepsipeptide[D-Lac] or pentadepsipeptide[D-Ser]. The D-Ala-D-Lac variation shows high levels of resistance to VCM, especially in VanA type, wheras the D-Ala-D-Ser variation shows low levels of resistance. The modified pepidoglycan can interact with cross-linking enzymes (PBPs), thus cell wall is successfully formed.
